filtered-Reactions.tbl (DriesClose/Validation-PaRMMoSaHN): 3,6-anhydro-alpha-L-galactopyranose degradation
Organism: an organism or community that the file does not name
3 reactions and 3 genes.

reaction | equation | compartment | EC | gene rule | PMID
ATP:2-dehydro-3-deoxy-D-gluconate 6-phosphotransferase | ATP + 2-keto-3-deoxygluconate -> H+ + ADP + 2-Keto-3-deoxy-6-phosphogluconate | cytosol | 2.7.1.178, 2.7.1.45 | BCPNCO_13770 | -
2-Dehydro-3-deoxy-D-gluconate:NAD+ 5-oxidoreductase | NAD + 2-keto-3-deoxygluconate <-> H+ + NADH + 2,5-Diketo-3-deoxy-D-gluconate | cytosol | 1.1.1.127 | BCPNCO_02035 or BCPNCO_13265 | -
ATP:2-dehydro-3-deoxy-D-gluconate 6-phosphotransferase | ATP + 2-keto-3-deoxygluconate -> H+ + ADP + 2-Dehydro-3-deoxy-D-galactonate 6-phosphate | cytosol | 2.7.1.178, 2.7.1.45 | BCPNCO_13770 | -

Genes: BCPNCO_13770, BCPNCO_02035, BCPNCO_13265